Diaphorobacter-nitroreducens (paromita98/RECONSTRUCTION-OF-GENOME-SCALE-METABOLIC-MODEL): PWY-8404
Organism: Diaphorobacter nitroreducens
23 reactions and 6 genes.

reaction | equation | compartment | EC | gene rule | PMID
2-phospho-D-glycerate hydro-lyase (phosphoenolpyruvate-forming) | 2-Phospho-D-glycerate <-> H2O + Phosphoenolpyruvate | cytosol | 4.2.1.11 | NZ_CP016278_1_2245421_2246704 | -
ATP:pyruvate 2-O-phosphotransferase | H+ + ADP + Phosphoenolpyruvate -> Pyruvate + ATP | cytosol | 2.7.1.40 | NZ_CP016278_1_3499967_3501376 | -
GTP:pyruvate 2-O-phosphotransferase | H+ + Phosphoenolpyruvate + GDP -> Pyruvate + GTP | cytosol | 2.7.1.40 | NZ_CP016278_1_3499967_3501376 | -
CTP:pyruvate 2-O-phosphotransferase | H+ + Phosphoenolpyruvate + CDP -> Pyruvate + CTP | cytosol | 2.7.1.40 | NZ_CP016278_1_3499967_3501376 | -
UTP:pyruvate 2-O-phosphotransferase | H+ + UDP + Phosphoenolpyruvate -> Pyruvate + UTP | cytosol | 2.7.1.40 | NZ_CP016278_1_3499967_3501376 | -
ITP:pyruvate 2-O-phosphotransferase | H+ + Phosphoenolpyruvate + IDP -> Pyruvate + ITP | cytosol | 2.7.1.40 | NZ_CP016278_1_3499967_3501376 | -
dATP:pyruvate 2-O-phosphotransferase | H+ + Phosphoenolpyruvate + dADP -> Pyruvate + dATP | cytosol | 2.7.1.40 | NZ_CP016278_1_3499967_3501376 | -
dGTP:pyruvate 2-O-phosphotransferase | H+ + Phosphoenolpyruvate + dGDP -> Pyruvate + dGTP | cytosol | 2.7.1.40 | NZ_CP016278_1_3499967_3501376 | -
NTP:pyruvate O2-phosphotransferase | H+ + Phosphoenolpyruvate + NDP -> Pyruvate + NTP | cytosol | 2.7.1.40 | NZ_CP016278_1_3499967_3501376 | -
ATP:D-fructose 1-phosphotransferase | ATP + D-Fructose -> H+ + ADP + D-fructose-1-phosphate | cytosol | 2.7.1.3 | - | -
D-Fructose 1-phosphate D-glyceraldehyde-3-phosphate-lyase | D-fructose-1-phosphate <-> Glycerone-phosphate + D-Glyceraldehyde | cytosol | 4.1.2.13, 4.1.2.7 | - | -
D-glyceraldehyde-3-phosphate aldose-ketose-isomerase | Glyceraldehyde3-phosphate <-> Glycerone-phosphate | cytosol | 5.3.1.1 | NZ_CP016278_1_2285973_2285239 | -
D-fructose-1,6-bisphosphate D-glyceraldehyde-3-phosphate-lyase (glycerone-phosphate-forming) | D-fructose-1,6-bisphosphate <-> Glycerone-phosphate + Glyceraldehyde3-phosphate | cytosol | 4.1.2.13, 4.1.2.7 | - | -
Sedoheptulose 1,7-bisphosphate D-glyceraldehyde-3-phosphate-lyase | Sedoheptulose 1,7-bisphosphate <-> Glycerone-phosphate + D-Erythrose4-phosphate | cytosol | 4.1.2.13, 4.1.2.7 | - | -
beta-D-fructose-1,6-bisphosphate D-glyceraldehyde-3-phosphate-lyase (glycerone-phosphate-forming) | 1,6-di-O-phosphonato-beta-D-fructofuranose <-> Glycerone-phosphate + Glyceraldehyde3-phosphate | cytosol | 4.1.2.13, 4.1.2.7 | - | -
D-Glyceraldehyde-3-phosphate:NAD+ oxidoreductase(phosphorylating) | Phosphate + NAD + Glyceraldehyde3-phosphate <-> H+ + NADH + 1,3-Bisphospho-D-glycerate | cytosol | 1.2.1.12 | NZ_CP016278_1_3494476_3493493 | -
ATP:3-phospho-D-glycerate 1-phosphotransferase | ATP + 3-Phosphoglycerate <-> ADP + 1,3-Bisphospho-D-glycerate | cytosol | 2.7.2.3 | NZ_CP016278_1_3358755_3357568 | -
ATP:D-glyceraldehyde 3-phosphotransferase | ATP + D-Glyceraldehyde -> H+ + ADP + Glyceraldehyde3-phosphate | cytosol | 2.7.1.28 | - | -
2,3-bisphospho-D-glycerate 2-phosphohydrolase | H2O + DPG -> Phosphate + 2 H+ + 3-Phosphoglycerate | cytosol | 5.4.2.11, 3.1.3.13 | NZ_CP016278_1_3973718_3973029 | -
2-Phospho-D-glycerate 2,3-phosphomutase | 2-Phospho-D-glycerate <-> 3-Phosphoglycerate | cytosol | 5.4.2.11, 3.1.3.13 | NZ_CP016278_1_3973718_3973029 | -
ATP:sedoheptulose 1-phosphotransferase | ATP + Volemulose -> ADP + Sedoheptulose 1-phosphate | cytosol | 2.7.1.3 | - | -
3-Phospho-D-erythronate hydro-lyase | 3-Phospho-D-erythronate <-> H2O + Phosphoenol-4-deoxy-3-tetrulosonate | cytosol | 4.2.1.11 | NZ_CP016278_1_2245421_2246704 | -
ATP:sedoheptulose 1-phosphotransferase | ATP + beta-D-Sedoheptulose -> ADP + Sedoheptulose 1-phosphate | cytosol | 2.7.1.3 | - | -

Genes: NZ_CP016278_1_3499967_3501376, NZ_CP016278_1_2245421_2246704, NZ_CP016278_1_2285973_2285239, NZ_CP016278_1_3494476_3493493, NZ_CP016278_1_3358755_3357568, NZ_CP016278_1_3973718_3973029